One subsystem of 1225197.5 (emmamglass/Bacterial_Pathogens_GENRE_Database), a genome-scale metabolic model of Streptococcus mutans B04Sm5: 6 reactions and 1 gene.
The model file names no subsystems; reactions are grouped by the subsystem or pathway that their identifiers have in BiGG, VMH, KEGG or MetaCyc, so a group may be only a fragment of its pathway.
Identifiers like smu:SMU_1382 are KEGG genes, often of other species, which seem to stand in for this genome's matching genes.

- 2-(2'-Methylthio)ethylmalate ⇌ 3-(2'-Methylthio)ethylmalate in the cytosol. 2-(2'-methylthio)ethylmalate hydroxymutase (EC 5.4.4.-), encoded by smu:SMU_1382.
- 2-(7'-Methylthio)heptylmalate ⇌ 3-(7'-Methylthio)heptylmalate in the cytosol. 2-(3'-methylthio)heptylmalate hydroxymutase (EC 5.4.4.-), encoded by smu:SMU_1382.
- 2-(4'-Methylthio)butylmalate ⇌ 3-(4'-Methylthio)butylmalate in the cytosol. 2-(3'-methylthio)butylmalate hydroxymutase (EC 5.4.4.-), encoded by smu:SMU_1382.
- 2-(5'-Methylthio)pentylmalate ⇌ 3-(5'-Methylthio)pentylmalate in the cytosol. 2-(3'-methylthio)pentylmalate hydroxymutase (EC 5.4.4.-), encoded by smu:SMU_1382.
- 2-(6'-Methylthio)hexylmalate ⇌ 3-(6'-Methylthio)hexylmalate in the cytosol. 2-(3'-methylthio)hexylmalate hydroxymutase (EC 5.4.4.-), encoded by smu:SMU_1382.
- 2-(3'-Methylthio)propylmalate ⇌ 3-(3'-Methylthio)propylmalate in the cytosol. 2-(3'-methylthio)propylmalate hydroxymutase (EC 5.4.4.-), encoded by smu:SMU_1382.

Subsystem: Glucosinolate biosynthesis